Reactions with no subsystem in Lactobacillus ruminis ATCC 27782
Subsystem of EMBL GEMs Lactobacillus ruminis ATCC 27782, a genome-scale metabolic model of Lactobacillus ruminis ATCC 27782. It holds 7 reactions and 4 genes.

1. Alcohol dehydrogenase (butanol) NADP depnedent (ALCD4y), EC 1.1.1, 1.1.1.-, 1.1.1.1
   NADP+ + Butanol => Butanal + H+ + NADPH  (cytosol)

2. Hydroxymethylglutaryl CoA synthase (ir) (HMGCOASi), EC 2.3.3.10
   Acetoacetyl-CoA + Acetyl-CoA + H2O => CoA + H+ + Hydroxymethylglutaryl CoA  (cytosol)
   Genes: LRC_RS05545

3. Hydroxymethylglutaryl CoA reductase (ir) (HMGCOARi), EC 1.1.1.34
   2 H+ + 2 NADPH + Hydroxymethylglutaryl CoA => CoA + 2 NADP+ + R Mevalonate  (cytosol)
   Genes: LRC_RS02380

4. IMP cyclohydrolase (ICH), EC 3.5.4.10
   5-Formamido-1-(5-phospho-D-ribosyl)imidazole-4-carboxamide => H2O + IMP  (cytosol)
   Genes: purH

5. Phosphoglycerate mutase (PGM_1), EC 5.4.2.12
   3-Phospho-D-glycerate <=> D-Glycerate 2-phosphate  (cytosol)
   Genes: LRC_RS06650

6. SCYSSL (SCYSSL_1)
   2 Reduced glutathione + S-Sulfo-L-cysteine <=> L-Cysteine + Oxidized glutathione + H+ + Sulfite  (cytosol)

7. Biomass reaction (Growth)
   0.000215957 10-Formyltetrahydrofolate + 0.497466 L-Alanine + 0.000215957 S-Adenosyl-L-methionine + 0.286451 L-Arginine + 0.233442 L-Asparagine + 0.233442 L-Aspartate + 52.4155 ATP + 0.00504062 Calcium + 0.00504062 Chloride + 0.000557809 CoA + 9.68419e-05 Co2+ + 0.129292 CTP + 0.000686609 Cu2+ + 0.0886878 L-Cysteine + 0.0253397 DATP + 0.0261638 DCTP + 0.0261638 DGTP + 0.0253397 DTTP + 0.000215957 FAD + 0.00650293 Fe2+ + 0.00756142 Fe3+ + 0.254849 L-Glutamine + 0.254849 L-Glutamate + 0.59329 Glycine + 0.208303 GTP + 47.0666 H2O + 0.0917461 L-Histidine + 0.281354 L-Isoleucine + 0.189029 Potassium + 0.436303 L-Leucine + 0.332324 L-Lysine + 0.148832 L-Methionine + 0.00840103 Magnesium + 0.000215957 5,10-Methylenetetrahydrofolate + 0.000669178 Mn2+ + 9.68419e-05 Menaquinol 8 + 0.00177318 NAD+ + 0.000432883 NADP+ + 0.179414 L-Phenylalanine + 0.214074 L-Proline + 0.000215957 Pyridoxal 5'-phosphate + 0.000215957 Riboflavin + 0.208977 L-Serine + 0.004201 Sulfate + 0.000215957 5,6,7,8-Tetrahydrofolate + 0.000215957 Thiamine diphosphate + 0.245675 L-Threonine + 0.0550478 L-Tryptophan + 0.133541 L-Tyrosine + 0.0968419 Undecaprenyl-diphospho-N-acetylmuramoyl-(N-acetylglucosamine)-L-ala-D-glu-meso-2,6-diaminopimeloyl-D-ala-D-ala + 0.139553 UTP + 0.409798 L-Valine + 0.000330231 Zinc => 52.2462 ADP + 52.2462 H+ + 52.242 Phosphate + 0.749462 Diphosphate  (cytosol)